One subsystem of EMBL GEMs Mycoplasma arthritidis 158L3 1, a genome-scale metabolic model of Mycoplasma arthritidis 158L3 1: 4 reactions and 1 gene.
The model file names no subsystems; reactions are grouped by the subsystem or pathway that their identifiers have in BiGG, VMH, KEGG or MetaCyc, so a group may be only a fragment of its pathway.

- L-Allo-threonine + NADP+ ⇌ L-2-Amino-3-oxobutanoate + H+ + NADPH in the cytosol. L-allo-threonine dehydrogenase (EC 1.1.1.381), no gene assigned.
- H2O + N-Succinyl-LL-2,6-diaminoheptanedioate → LL-2,6-Diaminoheptanedioate + Succinate in the cytosol. Succinyl-diaminopimelate desuccinylase (EC 3.5.1.18), encoded by WP_012497946.1.
- 2-Oxoglutarate + N-Succinyl-LL-2,6-diaminoheptanedioate ⇌ L-Glutamate + N-Succinyl-2-L-amino-6-oxoheptanedioate in the cytosol. Succinyldiaminopimelate transaminase (EC 2.6.1.17), no gene assigned.
- H2O + Succinyl-CoA + 2,3,4,5-Tetrahydrodipicolinate → CoA + N-Succinyl-2-L-amino-6-oxoheptanedioate in the cytosol. Tetrahydrodipicolinate succinylase (EC 2.3.1.117), no gene assigned.

Subsystem: Threonine and Lysine Metabolism